Biosynthesis of nucleotide sugars - Micropruina glycogenica
KEGG pathway mgg01250
Organism: Micropruina glycogenica (Prokaryotes > Bacteria > Actinomycetota > Micropruina)
The steps and any description are KEGG's general ones. This genome's genes are matched to them by orthology.
Class: Pathway map

UDP-MurNAc biosynthesis, Fru-6P => UDP-MurNAc (module M00995, complete in this genome):
1. D-Fructose 6-phosphate => D-Glucosamine 6-phosphate. L-Glutamine + D-Fructose 6-phosphate <=> L-Glutamate + D-Glucosamine 6-phosphate (R00768, EC 2.6.1.16). Catalysed by glutamine---fructose-6-phosphate transaminase (isomerizing): glmS (MPLG2_2336).
2. D-Glucosamine 6-phosphate => alpha-D-Glucosamine 1-phosphate. alpha-D-Glucosamine 1-phosphate <=> D-Glucosamine 6-phosphate (R02060, EC 5.4.2.10). Catalysed by phosphoglucosamine mutase: glmM (MPLG2_2343).
3. alpha-D-Glucosamine 1-phosphate => N-Acetyl-alpha-D-glucosamine 1-phosphate. Acetyl-CoA + alpha-D-Glucosamine 1-phosphate <=> CoA + N-Acetyl-alpha-D-glucosamine 1-phosphate (R05332, EC 2.3.1.157). Catalysed by bifunctional UDP-N-acetylglucosamine pyrophosphorylase / glucosamine-1-phosphate N-acetyltransferase: glmU (MPLG2_3883).
4. N-Acetyl-alpha-D-glucosamine 1-phosphate => UDP-N-acetyl-alpha-D-glucosamine. UTP + N-Acetyl-alpha-D-glucosamine 1-phosphate <=> Diphosphate + UDP-N-acetyl-alpha-D-glucosamine (R00416, EC 2.7.7.23). Catalysed by bifunctional UDP-N-acetylglucosamine pyrophosphorylase / glucosamine-1-phosphate N-acetyltransferase: glmU.
5. UDP-N-acetyl-alpha-D-glucosamine => UDP-N-acetyl-3-(1-carboxyvinyl)-D-glucosamine. Phosphoenolpyruvate + UDP-N-acetyl-alpha-D-glucosamine <=> UDP-N-acetyl-3-(1-carboxyvinyl)-D-glucosamine + Orthophosphate (R00660, EC 2.5.1.7). Catalysed by UDP-N-acetylglucosamine 1-carboxyvinyltransferase: MPLG2_1034.
6. UDP-N-acetyl-3-(1-carboxyvinyl)-D-glucosamine => UDP-N-acetylmuramate. UDP-N-acetylmuramate + NAD+ <=> UDP-N-acetyl-3-(1-carboxyvinyl)-D-glucosamine + NADH + H+ (R03191, EC 1.3.1.98). Catalysed by UDP-N-acetylmuramate dehydrogenase: murB (MPLG2_0392). Alternatively: UDP-N-acetylmuramate + NADP+ <=> UDP-N-acetyl-3-(1-carboxyvinyl)-D-glucosamine + NADPH + H+ (R03192, EC 1.3.1.98). Catalysed by UDP-N-acetylmuramate dehydrogenase: murB.

UDP-Glc biosynthesis, Glc => UDP-Glc (module M00549, complete in this genome):
1. alpha-D-Glucose => alpha-D-Glucose 6-phosphate. ATP + alpha-D-Glucose <=> ADP + alpha-D-Glucose 6-phosphate (R01786, EC 2.7.1.2). Catalysed by glucokinase: MPLG2_0790. Alternatively: Polyphosphate + alpha-D-Glucose <=> Polyphosphate + alpha-D-Glucose 6-phosphate (R02189, EC 2.7.1.63). Catalysed by polyphosphate glucokinase: ppgK (MPLG2_0030).
2. alpha-D-Glucose 6-phosphate => D-Glucose 1-phosphate. D-Glucose 1-phosphate <=> alpha-D-Glucose 6-phosphate (R00959, EC 5.4.2.2). Catalysed by phosphoglucomutase: pgm (MPLG2_1124).
3. D-Glucose 1-phosphate => UDP-glucose. UTP + D-Glucose 1-phosphate <=> Diphosphate + UDP-glucose (R00289, EC 2.7.7.9). Catalysed by UTP--glucose-1-phosphate uridylyltransferase: ugp (MPLG2_3816).

dTDP-L-Rha biosynthesis, Glc-1P => dTDP-L-Rha (module M00793, complete in this genome):
1. D-Glucose 1-phosphate => dTDP-glucose. dTTP + D-Glucose 1-phosphate <=> Diphosphate + dTDP-glucose (R02328, EC 2.7.7.24). Catalysed by glucose-1-phosphate thymidylyltransferase: rffH (MPLG2_0056).
2. dTDP-glucose => dTDP-4-oxo-6-deoxy-D-glucose. dTDP-glucose <=> dTDP-4-oxo-6-deoxy-D-glucose + H2O (R06513, EC 4.2.1.46). Catalysed by dTDP-glucose 4,6-dehydratase: spsJ (MPLG2_0055).
3. dTDP-4-oxo-6-deoxy-D-glucose <=> dTDP-4-dehydro-beta-L-rhamnose (R06514, EC 5.1.3.13). Catalysed by dTDP-4-dehydrorhamnose 3,5-epimerase: rmlC (MPLG2_0090); dTDP-4-dehydrorhamnose 3,5-epimerase/reductase: MPLG2_0054.
4. dTDP-4-dehydro-beta-L-rhamnose => dTDP-L-rhamnose. dTDP-L-rhamnose + NADP+ <=> dTDP-4-dehydro-beta-L-rhamnose + NADPH + H+ (R02777, EC 1.1.1.133). Catalysed by dTDP-4-dehydrorhamnose 3,5-epimerase/reductase: MPLG2_0054.

GDP-Man biosynthesis, Fru-6P => GDP-Man (module M01000, complete in this genome):
1. D-Fructose 6-phosphate <=> D-Mannose 6-phosphate. D-Mannose 6-phosphate <=> D-Fructose 6-phosphate (R00772, EC 5.3.1.8). Catalysed by mannose-6-phosphate isomerase: MPLG2_3789.
2. D-Mannose 6-phosphate <=> D-Mannose 1-phosphate (R01818, EC 5.4.2.8). Catalysed by phosphomannomutase: pmm (MPLG2_2175), MPLG2_2225.
3. D-Mannose 1-phosphate => GDP-mannose. GTP + D-Mannose 1-phosphate <=> Diphosphate + GDP-mannose (R00885, EC 2.7.7.13). Catalysed by mannose-1-phosphate guanylyltransferase: MPLG2_2183.

CDP-Abe biosynthesis, Glc-1P => CDP-Abe (module M01030, partly present):
1. D-Glucose 1-phosphate => CDP-glucose. CTP + D-Glucose 1-phosphate <=> Diphosphate + CDP-glucose (R00956, EC 2.7.7.33). Catalysed by glucose-1-phosphate cytidylyltransferase: MPLG2_0093.
2. CDP-glucose => CDP-4-dehydro-6-deoxy-D-glucose. CDP-glucose <=> CDP-4-dehydro-6-deoxy-D-glucose + H2O (R02426, EC 4.2.1.45). Catalysed by CDP-glucose 4,6-dehydratase: rfbG (MPLG2_0091).
3. CDP-4-dehydro-6-deoxy-D-glucose => CDP-4-dehydro-3,6-dideoxy-D-glucose. Reaction R03391 or R03392. No gene is listed for this step.
4. CDP-4-dehydro-3,6-dideoxy-D-glucose => CDP-abequose. Reaction R08711. No gene is listed for this step.

Further reactions:
* N-Acetyl-D-mannosamine 6-phosphate => N-Acetylneuraminate 9-phosphate. N-Acetylneuraminate 9-phosphate + Orthophosphate <=> N-Acetyl-D-mannosamine 6-phosphate + Phosphoenolpyruvate + H2O (R04435, EC 2.5.1.56). Catalysed by N-acetylneuraminate synthase: MPLG2_3453.
* UDP-N-acetyl-2-amino-2-deoxy-D-glucuronate => UDP-2-acetamido-2-deoxy-alpha-D-ribo-hex-3-uluronate. UDP-N-acetyl-2-amino-2-deoxy-D-glucuronate + NAD+ <=> UDP-2-acetamido-2-deoxy-alpha-D-ribo-hex-3-uluronate + NADH + H+ (R10140, EC 1.1.1.335). Catalysed by UDP-N-acetyl-2-amino-2-deoxyglucuronate dehydrogenase: MPLG2_3178.
* N-Acetyl-D-mannosamine => N-Acetylneuraminate. N-Acetylneuraminate + Orthophosphate <=> N-Acetyl-D-mannosamine + Phosphoenolpyruvate + H2O (R01804, EC 2.5.1.56). Catalysed by N-acetylneuraminate synthase: MPLG2_3453.
* UDP-glucuronate => UDP-D-xylose. UDP-glucuronate <=> UDP-D-xylose + CO2 (R01384, EC 4.1.1.35). Catalysed by UDP-glucuronate decarboxylase: MPLG2_2610.
* alpha-D-Galactose => alpha-D-Galactose 1-phosphate. ATP + alpha-D-Galactose <=> ADP + alpha-D-Galactose 1-phosphate (R01092, EC 2.7.1.6). Catalysed by galactokinase: galK (MPLG2_1169).
* UDP-glucose <=> UDP-alpha-D-galactose (R00291, EC 5.1.3.2). Catalysed by UDP-glucose 4-epimerase: galE (MPLG2_0031).
* D-Glucose 1-phosphate => ADP-glucose. ATP + D-Glucose 1-phosphate <=> Diphosphate + ADP-glucose (R00948, EC 2.7.7.27). Catalysed by glucose-1-phosphate adenylyltransferase: glgC (MPLG2_2533).
* alpha-D-Glucose 6-phosphate <=> D-Fructose 6-phosphate (R13199, EC 5.3.1.9). Catalysed by glucose-6-phosphate isomerase: pgi (MPLG2_2622).
* D-Fructose => D-Fructose 6-phosphate. ATP + D-Fructose <=> ADP + D-Fructose 6-phosphate (R00760, EC 2.7.1.4). Catalysed by fructokinase: kdgK (MPLG2_0144).

Modules complete in this genome:
* UDP-Glc biosynthesis, Glc => UDP-Glc (M00549)
* dTDP-L-Rha biosynthesis, Glc-1P => dTDP-L-Rha (M00793)
* UDP-GlcNAc biosynthesis, prokaryotes, Fru-6P => UDP-GlcNAc (M00909)
* UDP-MurNAc biosynthesis, Fru-6P => UDP-MurNAc (M00995)
* GDP-Man biosynthesis, Fru-6P => GDP-Man (M01000)
